One subsystem of ModelinRefCondition_sqdg161_c (bgoli/cbmpy-dev), a genome-scale metabolic model of an organism or community that the file does not name: 35 reactions.
The model file names no subsystems; reactions are grouped by the subsystem or pathway that their identifiers have in BiGG, VMH, KEGG or MetaCyc, so a group may be only a fragment of its pathway.

reaction | equation | compartment | EC | gene rule | PMID
ETOHtpp | Ethanol [periplasm] <=> Ethanol [cytosol] | several | - | - | -
D-fructose transport in via proton symport (periplasm) | H+ [periplasm] + D-Fructose [periplasm] => H+ [cytosol] + D-Fructose [cytosol] | several | - | - | -
sucrose ABC transporter (periplasm) | ATP [cytosol] + H2O [cytosol] + Sucrose [periplasm] => ADP [cytosol] + H+ [cytosol] + Phosphate [cytosol] + Sucrose [cytosol] | several | - | - | -
pyruvate transport via diffusion (periplasm to cytosol) | H+ [periplasm] + Pyruvate [periplasm] <=> H+ [cytosol] + Pyruvate [cytosol] | several | - | - | -
spermidine transport in via proton symport | H+ [periplasm] + Spermidine [periplasm] => H+ [cytosol] + Spermidine [cytosol] | several | - | - | -
alpha-ketoglutarate transport via diffusion (periplasm to cytosol) | H+ [periplasm] + 2-Oxoglutarate [periplasm] <=> H+ [cytosol] + 2-Oxoglutarate [cytosol] | several | - | - | -
Cobalt (Co+2) ABC transporter (periplasm) | ATP [cytosol] + H2O [cytosol] + Co2+ [periplasm] => ADP [cytosol] + H+ [cytosol] + Phosphate [cytosol] + Co2+ [cytosol] | several | - | - | -
ARGDH | H2O [cytosol] + L-Arginine [cytosol] + Flavin adenine dinucleotide oxidized [cytosol] => Ammonium [cytosol] + 5-Guanidino-2-oxopentanoate [cytosol] + FADH2 [extracellular space] | several | - | - | -
Photon transport ext | Photon [extracellular space] <=> Photon [periplasm] | several | - | - | -
Photon transport pp | Photon [periplasm] <=> Photon [cytosol] | several | - | - | -
Copper (Cu+2) ABC transporter (periplasm) | ATP [cytosol] + H2O [cytosol] + Cu2+ [periplasm] => ADP [cytosol] + H+ [cytosol] + Phosphate [cytosol] + Cu2+ [cytosol] | several | - | - | -
Copper (Cu+2) ABC transporter (periplasm) | ATP [cytosol] + H2O [cytosol] + Cu2+ [cytosol] => ADP [cytosol] + H+ [cytosol] + Phosphate [cytosol] + Cu2+ [thylakoid lumen] | several | 3.6.3, 3.6.3.4 | - | -
Active co2 transporter facilitator (tilacoide) | 3 H+ [cytosol] + H2O [cytosol] + Nicotinamide adenine dinucleotide phosphate - reduced [cytosol] + Plastoquinone [thylakoid lumen] + CO2 [periplasm] => Nicotinamide adenine dinucleotide phosphate [cytosol] + Bicarbonate [cytosol] + 3 H+ [thylakoid lumen] + Plastoquinol [thylakoid lumen] | several | - | - | -
succinate transport via diffusion (periplasm to cytosol) | H+ [periplasm] + Succinate [periplasm] <=> H+ [cytosol] + Succinate [cytosol] | several | - | - | -
SUCD2pp | Plastoquinone [periplasm] + FADH2 [extracellular space] => Plastoquinol [periplasm] + Flavin adenine dinucleotide oxidized [cytosol] | several | - | - | -
glycine transport via ABC system | ATP [cytosol] + H2O [cytosol] + Glycine [periplasm] => ADP [cytosol] + H+ [cytosol] + Phosphate [cytosol] + Glycine [cytosol] | several | - | - | -
Glucosylglycerol transport via diffusion (extracellular to periplasm) | 2-(beta-D-Glucosyl)-sn-glycerol [extracellular space] <=> 2-(beta-D-Glucosyl)-sn-glycerol [periplasm] | several | - | - | -
Glucosylglycerol ABC transporter (periplasm) | ATP [cytosol] + H2O [cytosol] + 2-(beta-D-Glucosyl)-sn-glycerol [periplasm] => ADP [cytosol] + H+ [cytosol] + Phosphate [cytosol] + 2-(beta-D-Glucosyl)-sn-glycerol [cytosol] | several | - | - | -
pyruvate transport via diffusion (periplasm to cytosol) | H+ [periplasm] + Citrate [periplasm] <=> H+ [cytosol] + Citrate [cytosol] | several | - | - | -
SUCD2u | Plastoquinone [thylakoid lumen] + FADH2 [extracellular space] => Plastoquinol [thylakoid lumen] + Flavin adenine dinucleotide oxidized [cytosol] | several | - | - | -
Ni (Ni+2) transport via diffusion (extracellular to periplasm) | nickel [extracellular space] <=> nickel [periplasm] | several | - | - | -
Nickle (Ni+2) ABC transporter (periplasm) | ATP [cytosol] + H2O [cytosol] + nickel [periplasm] => ADP [cytosol] + H+ [cytosol] + Phosphate [cytosol] + nickel [cytosol] | several | - | - | -
L-serine transport via ABC system (periplasm) | ATP [cytosol] + H2O [cytosol] + L-Serine [periplasm] => ADP [cytosol] + H+ [cytosol] + Phosphate [cytosol] + L-Serine [cytosol] | several | - | - | -
NDH2_pp | H+ [cytosol] + Nicotinamide adenine dinucleotide - reduced [cytosol] + Plastoquinone [periplasm] => Nicotinamide adenine dinucleotide [cytosol] + Plastoquinol [periplasm] | several | - | - | -
Malate transport via diffusion (periplasm to cytosol) | H+ [periplasm] + L-Malate [periplasm] <=> H+ [cytosol] + L-Malate [cytosol] | several | - | - | -
Potasium transport via diffusion (extracellular to periplasm) | potassium [extracellular space] <=> potassium [periplasm] | several | - | - | -
Potasium ireversible transport (periplasm) | H+ [periplasm] + potassium [periplasm] => H+ [cytosol] + potassium [cytosol] | several | - | - | -
TRAP system glutamate simport (periplasm) | H+ [periplasm] + L-Glutamate [periplasm] => H+ [cytosol] + L-Glutamate [cytosol] | several | - | - | -
fumarate transport via diffusion (periplasm to cytosol) | H+ [periplasm] + Fumarate [periplasm] <=> H+ [cytosol] + Fumarate [cytosol] | several | - | - | -
Active co2 transporter facilitator (periplasm) | 3 H+ [cytosol] + H2O [cytosol] + Nicotinamide adenine dinucleotide phosphate - reduced [cytosol] + Plastoquinone [periplasm] + CO2 [periplasm] => Nicotinamide adenine dinucleotide phosphate [cytosol] + Bicarbonate [cytosol] + 3 H+ [periplasm] + Plastoquinol [periplasm] | several | - | - | -
O2 transport (diffusion), pp | O2 [periplasm] <=> O2 [cytosol] | several | - | - | -
BiomassPept | Peptidoglycan subunit of Synechocystis sp. PCC8603 [periplasm] + 0.83 ATP [cytosol] + 0.83 H2O [cytosol] => 0.83 ADP [cytosol] + 0.83 Phosphate [cytosol] + 0.83 H+ [cytosol] + Biomass Peptidoglycan [periplasm] | several | - | - | -
23DBtex | butane-2,3-diol [extracellular space] <=> butane-2,3-diol [periplasm] | several | - | - | -
23DBtpp | butane-2,3-diol [periplasm] <=> butane-2,3-diol [cytosol] | several | - | - | -
iron (III) transport via ABC system | ATP [cytosol] + H2O [cytosol] + Fe3+ [periplasm] => ADP [cytosol] + H+ [cytosol] + Phosphate [cytosol] + Fe3+ [cytosol] | several | 3.6.3.30 | - | -

Subsystem: Transport